One subsystem of 1916232.0 (lanl/friendlyNets), a genome-scale metabolic model of Candidatus Gastranaerophilales bacterium HUM_20: 13 reactions and 8 genes.
The model file names no subsystems; reactions are grouped by the subsystem or pathway that their identifiers have in BiGG, VMH, KEGG or MetaCyc, so a group may be only a fragment of its pathway.

1. chorismate:L-glutamine aminotransferase, EC 2.6.1.85
   L-Glutamine + Chorismate <=> L-Glutamate + ADC  (cytosol)
   Genes: DAB24163.1

2. 7,8-dihydropteroate:L-glutamate ligase (ADP-forming), EC 6.3.2.12, 6.3.2.17
   ATP + L-Glutamate + Dihydropteroate => Dihydrofolate + ADP + Phosphate + H+  (cytosol)
   Genes: DAB18956.1 and DAB18956.1

3. Tetrahydrofolate:L-glutamate gamma-ligase (ADP-forming), EC 6.3.2.17
   ATP + L-Glutamate + Tetrahydrofolate => THF-L-glutamate + ADP + Phosphate + H+  (cytosol)
   Genes: DAB18956.1

4. 4-amino-4-deoxychorismate pyruvate-lyase, EC 4.1.3.38
   ADC => Pyruvate + H+ + ABEE  (cytosol)
   Genes: DAB24163.1

5. 2-amino-4-hydroxy-6-hydroxymethyl-7,8-dihydropteridine-diphosphate:4-aminobenzoate 2-amino-4-hydroxydihydropteridine-6-methenyltransferase, EC 2.5.1.15
   ABEE + 2-Amino-4-hydroxy-6-hydroxymethyl-7-8-dihydropteridinediphosphate => PPi + H+ + Dihydropteroate  (cytosol)
   Genes: DAB22636.1 or DAB21278.1

6. 2-amino-4-hydroxy-6-hydroxymethyl-7,8-dihydropteridine:4-aminobenzoate 2-amino-4-hydroxydihydropteridine-6-methenyltransferase, EC 2.5.1.15
   ABEE + 6-hydroxymethyl dihydropterin <=> H2O + Dihydropteroate  (cytosol)
   Genes: DAB22636.1 or DAB21278.1

7. GTP 8,9-hydrolase, EC 3.5.4.16
   H2O + GTP => Formamidopyrimidine nucleoside triphosphate  (cytosol)
   Genes: DAB19697.1

8. formamidopyrimidine nucleoside triphosphate amidohydrolase, EC 3.5.4.16
   Formamidopyrimidine nucleoside triphosphate + H2O <=> 2,5-Diaminopyrimidine nucleoside triphosphate + Formate + H+  (cytosol)
   Genes: DAB19697.1

9. 2,5-Diaminopyrimidine nucleoside triphosphate mutase, EC 3.5.4.16
   2,5-Diaminopyrimidine nucleoside triphosphate <=> 2,5-Diamino-6-(5'-triphosphoryl-3',4'-trihydroxy-2'-oxopentyl)- amino-4-oxopyrimidine  (cytosol)
   Genes: DAB24451.1 or DAB19697.1

10. 2-Amino-4-hydroxy-6-(erythro-1,2,3-trihydroxypropyl) dihydropteridine triphosphate hydrolase, EC 3.5.4.16
   2,5-Diamino-6-(5'-triphosphoryl-3',4'-trihydroxy-2'-oxopentyl)- amino-4-oxopyrimidine => 7,8-Dihydroneopterin 3'-triphosphate + H2O  (cytosol)
   Genes: DAB23539.1 or DAB19697.1

11. 7-aminomethyl-7-carbaguanine:NADP+ oxidoreductase, EC 1.7.1.13
   Base Q + 2 NADP <=> 7-Cyano-7-deazaguanine + 2 NADPH + 3 H+  (cytosol)
   Genes: DAB18515.1

12. 2-amino-4-hydroxy-6-(D-erythro-1,2,3-trihydroxypropyl)-7,8-dihydropteridine glycolaldehyde-lyase, EC 4.1.2.25
   Dihydroneopterin => Glycolaldehyde + 6-hydroxymethyl dihydropterin  (cytosol)

13. ATP:2-amino-4-hydroxy-6-hydroxymethyl-7,8-dihydropteridine 6'-pyrophosphotransferase, EC 2.7.6.3
   6-hydroxymethyl dihydropterin + ATP => AMP + H+ + 2-Amino-4-hydroxy-6-hydroxymethyl-7-8-dihydropteridinediphosphate  (cytosol)
   Genes: DAB21278.1

Subsystem: Folate biosynthesis